imm904_new (hongzhonglu/Unified_Yeast_GEMs_Database): Transport, Nuclear
Organism: Saccharomyces cerevisiae S288C
28 reactions.
The model file names no subsystems; reactions are grouped by the subsystem or pathway that their identifiers have in BiGG, VMH, KEGG or MetaCyc, so a group may be only a fragment of its pathway.

- Acetyl CoA [cytosol] ⇌ Acetyl CoA [nucleus]. acetyl CoA transport nuclear, no gene assigned.
- 2 Oxoglutarate [cytosol] + H [cytosol] ⇌ 2 Oxoglutarate [nucleus] + H [nucleus]. 2 oxoglutarate nuclear transport via proton symport, no gene assigned.
- AMP [nucleus] ⇌ AMP [cytosol]. AMP transport via diffusion cytosol to nucleus, no gene assigned.
- N Carbamoyl L aspartate [nucleus] ⇌ N Carbamoyl L aspartate [cytosol]. N carbomoyl L aspartate transport diffusion, no gene assigned.
- Carbamoyl phosphate [cytosol] ⇌ Carbamoyl phosphate [nucleus]. carbamoyl phosphate nuclear transport via diffusion, no gene assigned.
- CDP [cytosol] ⇌ CDP [nucleus]. CDP nuclear transport, no gene assigned.
- CO2 [nucleus] ⇌ CO2 [cytosol]. CO2 nuclear transport via diffusion, no gene assigned.
- CoA [cytosol] ⇌ CoA [nucleus]. coenzyme A transport nuclear, no gene assigned.
- dADP [cytosol] ⇌ dADP [nucleus]. DADP nuclear transport, no gene assigned.
- dCDP [cytosol] ⇌ dCDP [nucleus]. dCDP nuclear transport, no gene assigned.
- dGDP [cytosol] ⇌ dGDP [nucleus]. dGDP nuclear transport, no gene assigned.
- dUMP [cytosol] ⇌ dUMP [nucleus]. dUMP nuclear transport, no gene assigned.
- GDP [cytosol] ⇌ GDP [nucleus]. GDP nuclear transport, no gene assigned.
- L Glutamine [cytosol] + H [cytosol] ⇌ L Glutamine [nucleus] + H [nucleus]. glutamine nuclear transport via proton symport, no gene assigned.
- L Glutamate [cytosol] + H [cytosol] ⇌ L Glutamate [nucleus] + H [nucleus]. glutamate nuclear transport via proton symport, no gene assigned.
- Hydrogen peroxide [cytosol] ⇌ Hydrogen peroxide [nucleus]. hydrogen peroxide nuclear transport, no gene assigned.
- H2O [nucleus] ⇌ H2O [cytosol]. H2O transport nuclear, no gene assigned.
- Bicarbonate [cytosol] ⇌ Bicarbonate [nucleus]. bicarbonate nuclear transport via diffusion, no gene assigned.
- 1D myo Inositol 1 4 5 trisphosphate [cytosol] ⇌ 1D myo Inositol 1 4 5 trisphosphate [nucleus]. 1D myo Inositol 1 4 5 trisphosphate nuclear transport via diffusion, no gene assigned.
- myo Inositol hexakisphosphate [cytosol] ⇌ myo Inositol hexakisphosphate [nucleus]. inositol hexakisphosphate nuclear transport diffusion, no gene assigned.
- NAD+ [nucleus] ⇌ NAD+ [cytosol]. NAD transport nuclear through pores, no gene assigned.
- Ammonium [cytosol] ⇌ Ammonium [nucleus]. ammonia nuclear transport, no gene assigned.
- H [cytosol] + Phosphate [cytosol] ⇌ H [nucleus] + Phosphate [nucleus]. phosphate nuclear transport via proton symport, no gene assigned.
- phosphatidyl 1D myo inositol yeast specific [cytosol] ⇌ phosphatidyl 1D myo inositol yeast specific [nucleus]. phosphatidyl 1D myo insoitol nuclear transport yeast specific, no gene assigned.
- phosphatidyl 1D myo 4 inositol yeast specific [cytosol] ⇌ phosphatidyl 1D myo 4 inositol yeast specific [nucleus]. phosphatidyl 1D myo 4 inositol nuclear transport yeast specific, no gene assigned.
- UMP [cytosol] ⇌ UMP [nucleus]. UMP nuclear transport, no gene assigned.
- L Aspartate [cytosol] + H [cytosol] ⇌ L Aspartate [nucleus] + H [nucleus]. aspartate nuclear transport via proton symport, no gene assigned.
- L Aspartate [nucleus] ⇌ L Aspartate [cytosol]. L aspartate nuclear transport via diffusion, no gene assigned.